SRR9206319.asm1 (Gibbons-Lab/2021_microbiome_course_data): Mannan Metabolism
Organism: an organism or community that the file does not name
3 reactions and 1 gene.
The model file names no subsystems; reactions are grouped by the subsystem or pathway that their identifiers have in BiGG, VMH, KEGG or MetaCyc, so a group may be only a fragment of its pathway.

reaction | equation | compartment | EC | gene rule | PMID
Mannase | H2O + Mannotetraose -> D-Mannose + Mannotriose (beta-1,4) | cytosol | - | k141_133_28 | -
Mannase | H2O + Mannotriose (beta-1,4) -> D-Mannose + Mannobiose (beta-1,4) | cytosol | - | k141_133_28 | -
Mannase | H2O + Mannobiose (beta-1,4) -> 2 D-Mannose | cytosol | - | k141_133_28 | -